One subsystem of Rhizobium leguminosarum bv. viciae 3841 SEED model (ModelSEED/ProjectNotebooks), a genome-scale metabolic model of Rhizobium johnstonii 3841: 6 reactions and 5 genes.

- 2-Phospho-D-glycerate <-> H2O + Phosphoenolpyruvate in the cytosol. 2-Phospho-D-glycerate hydro-lyase (EC 4.2.1.11), encoded by peg.2320.
- PPi + D-fructose-6-phosphate <-> Phosphate + H+ + D-fructose-1,6-bisphosphate in the cytosol. Pyrophosphate:D-fructose-6-phosphate 1-phosphotransferase (EC 2.7.1.90), encoded by peg.3431.
- 2-Phospho-D-glycerate <-> 3-Phosphoglycerate in the cytosol. 2-Phospho-D-glycerate 2,3-phosphomutase (EC 5.4.2.1), encoded by peg.196.
- ATP + H+ + 3-Phosphoglycerate <-> ADP + 1,3-Bisphospho-D-glycerate in the cytosol. ATP:3-phospho-D-glycerate 1-phosphotransferase (EC 2.7.2.3), encoded by peg.4139.
- NAD + Phosphate + Glyceraldehyde3-phosphate <-> NADH + 1,3-Bisphospho-D-glycerate in the cytosol. D-Glyceraldehyde-3-phosphate:NAD+ oxidoreductase(phosphorylating) (EC 1.2.1.12), encoded by peg.4136.
- NADPH + 1,3-Bisphospho-D-glycerate -> NADP + Phosphate + Glyceraldehyde3-phosphate in the cytosol. D-Glyceraldehyde-3-phosphate:NADP+ oxidoreductase(phosphorylating) (EC 1.2.1.12), encoded by peg.4136.

Genes: peg.4136, peg.2320, peg.3431, peg.196, peg.4139

Subsystem: Glycolysis and Gluconeogenesis